Pathway: Metabolic pathways - Stratiformator vulcanicus (part 3 of 6)
KEGG pathway svp01100
Organism: Stratiformator vulcanicus (Prokaryotes > Bacteria > Planctomycetota > Stratiformator)
Derived from the reference map by orthology, which does not show that the pathway is active here.
Only part of this genome's gene assignments is listed here.

beta-Oxidation (module M00087, partly present):
14. trans-Dec-2-enoyl-CoA <=> (S)-Hydroxydecanoyl-CoA. (S)-Hydroxydecanoyl-CoA <=> trans-Dec-2-enoyl-CoA + H2O (R04744, EC 4.2.1.17). Catalysed by 3-hydroxyacyl-CoA dehydrogenase / enoyl-CoA hydratase / 3-hydroxybutyryl-CoA epimerase: fadJ.
15. (S)-Hydroxydecanoyl-CoA <=> 3-Oxodecanoyl-CoA. Reaction R04743.
16. 3-Oxodecanoyl-CoA <=> Octanoyl-CoA + Acetyl-CoA. Octanoyl-CoA + Acetyl-CoA <=> CoA + 3-Oxodecanoyl-CoA (R03778, EC 2.3.1.16). Catalysed by acetyl-CoA acyltransferase: thlA.
17. Octanoyl-CoA <=> trans-Oct-2-enoyl-CoA. Reaction R03777.
18. trans-Oct-2-enoyl-CoA <=> (S)-3-Hydroxyoctanoyl-CoA. (S)-3-Hydroxyoctanoyl-CoA <=> trans-Oct-2-enoyl-CoA + H2O (R04746, EC 4.2.1.17). Catalysed by 3-hydroxyacyl-CoA dehydrogenase / enoyl-CoA hydratase / 3-hydroxybutyryl-CoA epimerase: fadJ.
19. (S)-3-Hydroxyoctanoyl-CoA <=> 3-Oxooctanoyl-CoA. (S)-3-Hydroxyoctanoyl-CoA + NAD+ <=> 3-Oxooctanoyl-CoA + NADH + H+ (R04745, EC 1.1.1.35). Catalysed by 3-hydroxyacyl-CoA dehydrogenase / enoyl-CoA hydratase / 3-hydroxybutyryl-CoA epimerase: fadJ.
20. 3-Oxooctanoyl-CoA <=> Hexanoyl-CoA + Acetyl-CoA. Hexanoyl-CoA + Acetyl-CoA <=> CoA + 3-Oxooctanoyl-CoA (R04747, EC 2.3.1.16). Catalysed by acetyl-CoA acyltransferase: thlA.
21. Hexanoyl-CoA <=> trans-Hex-2-enoyl-CoA. Hexanoyl-CoA + FAD <=> trans-Hex-2-enoyl-CoA + FADH2 (R04751, EC 1.3.8.1). Catalysed by butyryl-CoA dehydrogenase: mmgC (Pan189_01330).
22. trans-Hex-2-enoyl-CoA <=> (S)-Hydroxyhexanoyl-CoA. (S)-Hydroxyhexanoyl-CoA <=> trans-Hex-2-enoyl-CoA + H2O (R04749, EC 4.2.1.17). Catalysed by 3-hydroxyacyl-CoA dehydrogenase / enoyl-CoA hydratase / 3-hydroxybutyryl-CoA epimerase: fadJ.
23. (S)-Hydroxyhexanoyl-CoA <=> 3-Oxohexanoyl-CoA. (S)-Hydroxyhexanoyl-CoA + NAD+ <=> 3-Oxohexanoyl-CoA + NADH + H+ (R04748, EC 1.1.1.35). Catalysed by 3-hydroxyacyl-CoA dehydrogenase / enoyl-CoA hydratase / 3-hydroxybutyryl-CoA epimerase: fadJ.
24. 3-Oxohexanoyl-CoA <=> Butanoyl-CoA + Acetyl-CoA. Acetyl-CoA + Butanoyl-CoA <=> CoA + 3-Oxohexanoyl-CoA (R01177, EC 2.3.1.16, 2.3.1.9). Catalysed by acetyl-CoA C-acetyltransferase: thlA.
25. Butanoyl-CoA <=> Crotonoyl-CoA. Butanoyl-CoA + FAD <=> FADH2 + Crotonoyl-CoA (R01175, EC 1.3.8.1). Catalysed by butyryl-CoA dehydrogenase: mmgC.
26. Crotonoyl-CoA <=> (S)-3-Hydroxybutanoyl-CoA. (S)-3-Hydroxybutanoyl-CoA <=> Crotonoyl-CoA + H2O (R03026, EC 4.2.1.17). Catalysed by 3-hydroxyacyl-CoA dehydrogenase / enoyl-CoA hydratase / 3-hydroxybutyryl-CoA epimerase: fadJ.
27. (S)-3-Hydroxybutanoyl-CoA <=> Acetoacetyl-CoA. (S)-3-Hydroxybutanoyl-CoA + NAD+ <=> Acetoacetyl-CoA + NADH + H+ (R01975, EC 1.1.1.35). Catalysed by 3-hydroxyacyl-CoA dehydrogenase / enoyl-CoA hydratase / 3-hydroxybutyryl-CoA epimerase: fadJ.
28. Acetoacetyl-CoA <=> Acetyl-CoA. 2 Acetyl-CoA <=> CoA + Acetoacetyl-CoA (R00238, EC 2.3.1.16, 2.3.1.9). Catalysed by acetyl-CoA C-acetyltransferase: thlA.

Pentose phosphate pathway (Pentose phosphate cycle) (module M00004, partly present):
1. beta-D-Glucose 6-phosphate <=> D-Glucono-1,5-lactone 6-phosphate. Reaction R02736 (zwf), as in step 1 of module M00006. Alternatively: Reaction R10907 (zwf), as in step 1 of module M00006.
2. D-Glucono-1,5-lactone 6-phosphate <=> 6-Phospho-D-gluconate. Reaction R02035 (pgl), as in step 2 of module M00006.
3. 6-Phospho-D-gluconate <=> D-Ribulose 5-phosphate. Reaction R01528 (gndA), as in step 3 of module M00006. Alternatively: Reaction R10221 (gndA), as in step 3 of module M00006.
4. D-Ribulose 5-phosphate <=> D-Xylulose 5-phosphate (R01529, EC 5.1.3.1). Catalysed by ribulose-phosphate 3-epimerase: rpe (Pan189_22080).
5. From the product of step 3: D-Ribulose 5-phosphate <=> D-Ribose 5-phosphate. D-Ribose 5-phosphate <=> D-Ribulose 5-phosphate (R01056, EC 5.3.1.6). Catalysed by ribose 5-phosphate isomerase B: ywlF_1 (Pan189_24590), ywlF_2 (Pan189_27070).
6. D-Ribose 5-phosphate + D-Xylulose 5-phosphate <=> Sedoheptulose 7-phosphate + D-Glyceraldehyde 3-phosphate. Reaction R01641.
7. Sedoheptulose 7-phosphate + D-Glyceraldehyde 3-phosphate <=> D-Erythrose 4-phosphate + D-Fructose 6-phosphate (R08575, EC 2.2.1.2). Catalysed by transaldolase: tal (Pan189_06120).
8. D-Erythrose 4-phosphate + D-Xylulose 5-phosphate <=> D-Fructose 6-phosphate + D-Glyceraldehyde 3-phosphate. Reaction R01067.
9. D-Fructose 6-phosphate <=> alpha-D-Glucose 6-phosphate. Reaction R13199 (pgi), as in step 2 of module M00001.
10. alpha-D-Glucose 6-phosphate <=> beta-D-Glucose 6-phosphate (R02739, EC 5.3.1.9). Catalysed by glucose-6-phosphate isomerase: pgi.

Reductive citrate cycle (Arnon-Buchanan cycle) (module M00173, partly present):
1. Acetyl-CoA <=> Pyruvate. Reaction R01196 or R10866.
2. Pyruvate <=> Phosphoenolpyruvate. ATP + Pyruvate + Orthophosphate <=> AMP + Phosphoenolpyruvate + Diphosphate (R00206, EC 2.7.9.1). Catalysed by pyruvate, orthophosphate dikinase: ppdK (Pan189_11000).
3. Phosphoenolpyruvate <=> Oxaloacetate. Orthophosphate + Oxaloacetate <=> H2O + Phosphoenolpyruvate + CO2 (R00345, EC 4.1.1.31). Catalysed by phosphoenolpyruvate carboxylase: ppc (Pan189_14790).
  Alternative to steps 2-3: Pyruvate <=> Oxaloacetate. ATP + Pyruvate + HCO3- <=> ADP + Orthophosphate + Oxaloacetate (R00344, EC 6.4.1.1). Catalysed by pyruvate carboxylase: cfiB (Pan189_34350).
4. Oxaloacetate <=> (S)-Malate. Reaction R00342 (mdh), as in step 10 of module M00009.
5. (S)-Malate <=> Fumarate. Reaction R01082 (fumC), as in step 9 of module M00009.
6. Fumarate <=> Succinate. Reaction R02164 (frdA, frdB, Pan189_35590), as in step 8 of module M00009.
7. Succinate <=> Succinyl-CoA. Reaction R00405 (sucD_2, sucC), as in step 7 of module M00009.
8. Succinyl-CoA <=> 2-Oxoglutarate. Reaction R01197.
9. 2-Oxoglutarate <=> Isocitrate. Reaction R00267 (icd), as in step 3 of module M00009.
10. Isocitrate <=> cis-Aconitate. Reaction R01900 (acn), as in step 2 of module M00009.
11. cis-Aconitate <=> Citrate. Reaction R01325 (acn), as in step 2 of module M00009.
12. Citrate <=> (3S)-Citryl-CoA. Reaction R01322.
13. (3S)-Citryl-CoA <=> Oxaloacetate + Acetyl-CoA. Reaction R00354.

Tetrahydrofolate biosynthesis, GTP => THF (module M00126, partly present):
1. GTP <=> Formamidopyrimidine nucleoside triphosphate. Reaction R00428 (folE2), as in step 1 of module M00988.
2. Formamidopyrimidine nucleoside triphosphate <=> 2,5-Diaminopyrimidine nucleoside triphosphate. Reaction R05046 (folE2), as in step 2 of module M00988.
3. 2,5-Diaminopyrimidine nucleoside triphosphate <=> 2,5-Diamino-6-(5'-triphosphoryl-3',4'-trihydroxy-2'-oxopentyl)-amino-4-oxopyrimidine. Reaction R05048 (folE2), as in step 3 of module M00988.
4. 2,5-Diamino-6-(5'-triphosphoryl-3',4'-trihydroxy-2'-oxopentyl)-amino-4-oxopyrimidine <=> 7,8-Dihydroneopterin 3'-triphosphate. Reaction R04639 (folE2), as in step 4 of module M00988.
5. 7,8-Dihydroneopterin 3'-triphosphate <=> Dihydroneopterin phosphate. Reaction R04638.
6. Dihydroneopterin phosphate <=> 7,8-Dihydroneopterin. Reaction R04621.
  Alternative to steps 5-6: 7,8-Dihydroneopterin 3'-triphosphate <=> 7,8-Dihydroneopterin. 7,8-Dihydroneopterin 3'-triphosphate + 3 H2O <=> 7,8-Dihydroneopterin + 3 Orthophosphate (R04620, EC 3.1.3.1). Catalysed by alkaline phosphatase D: Pan189_11400, phoD (Pan189_34810).
7. 7,8-Dihydroneopterin <=> 6-(Hydroxymethyl)-7,8-dihydropterin. Reaction R03504.
8. 6-(Hydroxymethyl)-7,8-dihydropterin <=> 6-Hydroxymethyl-7,8-dihydropterin diphosphate. ATP + 6-(Hydroxymethyl)-7,8-dihydropterin <=> AMP + 6-Hydroxymethyl-7,8-dihydropterin diphosphate (R03503, EC 2.7.6.3). Catalysed by 2-amino-4-hydroxy-6-hydroxymethyldihydropteridine diphosphokinase: folK_1 (Pan189_36950), folK_2 (Pan189_43270).
9. From the product of step 7: 6-(Hydroxymethyl)-7,8-dihydropterin <=> Dihydropteroate. 6-(Hydroxymethyl)-7,8-dihydropterin + 4-Aminobenzoate <=> Dihydropteroate + H2O (R03066, EC 2.5.1.15). Catalysed by dihydropteroate synthase: folP (Pan189_15250).
10. From the product of step 8: 6-Hydroxymethyl-7,8-dihydropterin diphosphate <=> Dihydropteroate. 6-Hydroxymethyl-7,8-dihydropterin diphosphate + 4-Aminobenzoate <=> Diphosphate + Dihydropteroate (R03067, EC 2.5.1.15). Catalysed by dihydropteroate synthase: folP.
11. Dihydropteroate <=> Dihydrofolate. ATP + Dihydropteroate + L-Glutamate <=> ADP + Orthophosphate + Dihydrofolate (R02237, EC 6.3.2.12, 6.3.2.17). Catalysed by dihydrofolate synthase / folylpolyglutamate synthase: Pan189_16390.
12. Dihydrofolate <=> Tetrahydrofolate. Reaction R00936 or R00939.

Histidine biosynthesis, PRPP => histidine (module M00026, partly present):
1. 5-Phospho-alpha-D-ribose 1-diphosphate <=> 1-(5-Phospho-D-ribosyl)-ATP. 1-(5-Phospho-D-ribosyl)-ATP + Diphosphate <=> ATP + 5-Phospho-alpha-D-ribose 1-diphosphate (R01071, EC 2.4.2.17). Catalysed by ATP phosphoribosyltransferase: hisG (Pan189_18600).
2. 1-(5-Phospho-D-ribosyl)-ATP <=> Phosphoribosyl-AMP. Reaction R04035.
3. Phosphoribosyl-AMP <=> 5-(5-Phospho-D-ribosylaminoformimino)-1-(5-phosphoribosyl)-imidazole-4-carboxamide. Phosphoribosyl-AMP + H2O <=> 5-(5-Phospho-D-ribosylaminoformimino)-1-(5-phosphoribosyl)-imidazole-4-carboxamide (R04037, EC 3.5.4.19). Catalysed by phosphoribosyl-AMP cyclohydrolase: Pan189_21390.
4. 5-(5-Phospho-D-ribosylaminoformimino)-1-(5-phosphoribosyl)-imidazole-4-carboxamide <=> N-(5'-Phospho-D-1'-ribulosylformimino)-5-amino-1-(5''-phospho-D-ribosyl)-4-imidazolecarboxamide (R04640, EC 5.3.1.16). Catalysed by phosphoribosylformimino-5-aminoimidazole carboxamide ribotide isomerase: hisA (Pan189_24920).
5. N-(5'-Phospho-D-1'-ribulosylformimino)-5-amino-1-(5''-phospho-D-ribosyl)-4-imidazolecarboxamide <=> D-erythro-1-(Imidazol-4-yl)glycerol 3-phosphate. N-(5'-Phospho-D-1'-ribulosylformimino)-5-amino-1-(5''-phospho-D-ribosyl)-4-imidazolecarboxamide + L-Glutamine <=> D-erythro-1-(Imidazol-4-yl)glycerol 3-phosphate + 1-(5'-Phosphoribosyl)-5-amino-4-imidazolecarboxamide + L-Glutamate (R04558, EC 4.3.2.10). Catalysed by imidazole glycerol-phosphate synthase subunit HisF: hisF (Pan189_31800); imidazole glycerol-phosphate synthase subunit HisH: hisH1 (Pan189_24930).
6. D-erythro-1-(Imidazol-4-yl)glycerol 3-phosphate <=> 3-(Imidazol-4-yl)-2-oxopropyl phosphate. D-erythro-1-(Imidazol-4-yl)glycerol 3-phosphate <=> 3-(Imidazol-4-yl)-2-oxopropyl phosphate + H2O (R03457, EC 4.2.1.19). Catalysed by imidazoleglycerol-phosphate dehydratase: hisB (Pan189_29690).
7. 3-(Imidazol-4-yl)-2-oxopropyl phosphate <=> L-Histidinol phosphate. L-Histidinol phosphate + 2-Oxoglutarate <=> 3-(Imidazol-4-yl)-2-oxopropyl phosphate + L-Glutamate (R03243, EC 2.6.1.9). Catalysed by histidinol-phosphate aminotransferase: hisC (Pan189_29680).
8. L-Histidinol phosphate <=> L-Histidinol. L-Histidinol phosphate + H2O <=> L-Histidinol + Orthophosphate (R03013, EC 3.1.3.15). Catalysed by histidinol-phosphatase: hisN (Pan189_24540).
9. L-Histidinol <=> L-Histidinal. L-Histidinol + NAD+ <=> L-Histidinal + NADH + H+ (R03012, EC 1.1.1.23). Catalysed by histidinol dehydrogenase: hisD (Pan189_37230).
10. L-Histidinal <=> L-Histidine. L-Histidinal + H2O + NAD+ <=> L-Histidine + NADH + H+ (R01163, EC 1.1.1.23). Catalysed by histidinol dehydrogenase: hisD.

KDO2-lipid A biosynthesis, Raetz pathway, LpxL-LpxM type (module M00060, partly present):
1. UDP-N-acetyl-alpha-D-glucosamine <=> UDP-3-O-(3-hydroxytetradecanoyl)-N-acetylglucosamine. (3R)-3-Hydroxytetradecanoyl-[acyl-carrier protein] + UDP-N-acetyl-alpha-D-glucosamine <=> Acyl-carrier protein + UDP-3-O-(3-hydroxytetradecanoyl)-N-acetylglucosamine (R04567, EC 2.3.1.129). Catalysed by UDP-N-acetylglucosamine acyltransferase: lpxA (Pan189_38570).
2. UDP-3-O-(3-hydroxytetradecanoyl)-N-acetylglucosamine <=> UDP-3-O-(3-hydroxytetradecanoyl)-D-glucosamine. UDP-3-O-(3-hydroxytetradecanoyl)-N-acetylglucosamine + H2O <=> UDP-3-O-(3-hydroxytetradecanoyl)-D-glucosamine + Acetate (R04587, EC 3.5.1.108). Catalysed by UDP-3-O-[3-hydroxymyristoyl] N-acetylglucosamine deacetylase: lpxC (Pan189_38580).
3. UDP-3-O-(3-hydroxytetradecanoyl)-D-glucosamine <=> UDP-2,3-bis(3-hydroxytetradecanoyl)glucosamine. UDP-3-O-(3-hydroxytetradecanoyl)-D-glucosamine + (3R)-3-Hydroxytetradecanoyl-[acyl-carrier protein] <=> UDP-2,3-bis(3-hydroxytetradecanoyl)glucosamine + Acyl-carrier protein (R04550, EC 2.3.1.191). Catalysed by UDP-3-O-[3-hydroxymyristoyl] glucosamine N-acyltransferase: lpxD (Pan189_27250).
4. UDP-2,3-bis(3-hydroxytetradecanoyl)glucosamine <=> Lipid X. UDP-2,3-bis(3-hydroxytetradecanoyl)glucosamine + H2O <=> UMP + Lipid X (R04549, EC 3.6.1.54). Catalysed by UDP-2,3-diacylglucosamine hydrolase: Pan189_27240.
5. UDP-2,3-bis(3-hydroxytetradecanoyl)glucosamine + Lipid X <=> Lipid A disaccharide. UDP-2,3-bis(3-hydroxytetradecanoyl)glucosamine + Lipid X <=> UDP + Lipid A disaccharide (R04606, EC 2.4.1.182). Catalysed by lipid-A-disaccharide synthase: Pan189_31900.
6. Lipid A disaccharide <=> 2,3,2'3'-Tetrakis(3-hydroxytetradecanoyl)-D-glucosaminyl-1,6-beta-D-glucosamine 1,4'-bisphosphate. ATP + Lipid A disaccharide <=> ADP + 2,3,2'3'-Tetrakis(3-hydroxytetradecanoyl)-D-glucosaminyl-1,6-beta-D-glucosamine 1,4'-bisphosphate (R04657, EC 2.7.1.130). Catalysed by tetraacyldisaccharide 4'-kinase: lpxK (Pan189_22390).
7. 2,3,2'3'-Tetrakis(3-hydroxytetradecanoyl)-D-glucosaminyl-1,6-beta-D-glucosamine 1,4'-bisphosphate <=> 3-Deoxy-D-manno-octulosonyl-lipid IV(A). 2,3,2'3'-Tetrakis(3-hydroxytetradecanoyl)-D-glucosaminyl-1,6-beta-D-glucosamine 1,4'-bisphosphate + CMP-3-deoxy-D-manno-octulosonate <=> 3-Deoxy-D-manno-octulosonyl-lipid IV(A) + CMP (R04658, EC 2.4.99.12). Catalysed by 3-deoxy-D-manno-octulosonic-acid transferase: waaA (Pan189_38950).
8. 3-Deoxy-D-manno-octulosonyl-lipid IV(A) <=> KDO2-lipid IVA. 3-Deoxy-D-manno-octulosonyl-lipid IV(A) + CMP-3-deoxy-D-manno-octulosonate <=> KDO2-lipid IVA + CMP (R05074, EC 2.4.99.13). Catalysed by 3-deoxy-D-manno-octulosonic-acid transferase: waaA.
9. KDO2-lipid IVA <=> Lauroyl-KDO2-lipid IV(A). Dodecanoyl-[acyl-carrier protein] + KDO2-lipid IVA <=> Lauroyl-KDO2-lipid IV(A) + Acyl-carrier protein (R05146, EC 2.3.1.241). Catalysed by Kdo2-lipid IVA lauroyltransferase/acyltransferase: htrB (Pan189_28160).
10. Lauroyl-KDO2-lipid IV(A) <=> KDO2-lipid A. Reaction R05075.

Lysine biosynthesis, succinyl-DAP pathway, aspartate => lysine (module M00016, partly present):
1. L-Aspartate <=> 4-Phospho-L-aspartate. Reaction R00480 (lysC), as in step 1 of module M00527.
2. 4-Phospho-L-aspartate <=> L-Aspartate 4-semialdehyde. Reaction R02291 (asd), as in step 2 of module M00527.
3. L-Aspartate 4-semialdehyde <=> (2S,4S)-4-Hydroxy-2,3,4,5-tetrahydrodipicolinate. Reaction R10147 (dapA), as in step 3 of module M00527.
4. (2S,4S)-4-Hydroxy-2,3,4,5-tetrahydrodipicolinate <=> 2,3,4,5-Tetrahydrodipicolinate. Reaction R04198 (dapB), as in step 4 of module M00527. Alternatively: Reaction R04199 (dapB), as in step 4 of module M00527.
5. 2,3,4,5-Tetrahydrodipicolinate <=> N-Succinyl-2-L-amino-6-oxoheptanedioate. Reaction R04365.
6. N-Succinyl-2-L-amino-6-oxoheptanedioate <=> N-Succinyl-LL-2,6-diaminoheptanedioate. N-Succinyl-LL-2,6-diaminoheptanedioate + 2-Oxoglutarate <=> N-Succinyl-2-L-amino-6-oxoheptanedioate + L-Glutamate (R04475, EC 2.6.1.17). Catalysed by acetylornithine/N-succinyldiaminopimelate aminotransferase: argD.
7. N-Succinyl-LL-2,6-diaminoheptanedioate <=> LL-2,6-Diaminoheptanedioate. N-Succinyl-LL-2,6-diaminoheptanedioate + H2O <=> Succinate + LL-2,6-Diaminoheptanedioate (R02734, EC 3.5.1.18). Catalysed by succinyl-diaminopimelate desuccinylase: dapE_2 (Pan189_23380).
8. LL-2,6-Diaminoheptanedioate <=> meso-2,6-Diaminoheptanedioate. Reaction R02735 (dapF), as in step 6 of module M00527.
9. meso-2,6-Diaminoheptanedioate <=> L-Lysine. Reaction R00451 (btrK, lysA), as in step 7 of module M00527.

Heme biosynthesis, plants and bacteria, glutamate => heme (module M00121, partly present):
1. L-Glutamate <=> L-Glutamyl-tRNA(Glu). tRNA(Glu) + L-Glutamate + ATP <=> L-Glutamyl-tRNA(Glu) + Diphosphate + AMP (R05578, EC 6.1.1.17). Catalysed by glutamyl-tRNA synthetase: gltX (Pan189_40050).
2. L-Glutamyl-tRNA(Glu) <=> (S)-4-Amino-5-oxopentanoate. Reaction R04109 (hemA), as in step 1 of module M00926.
3. (S)-4-Amino-5-oxopentanoate <=> 5-Aminolevulinate. Reaction R02272 (hemL), as in step 2 of module M00926.
4. 5-Aminolevulinate <=> Porphobilinogen. Reaction R00036 (hemB), as in step 3 of module M00926.
5. Porphobilinogen <=> Hydroxymethylbilane. Reaction R00084 (hemC), as in step 4 of module M00926.
6. Hydroxymethylbilane <=> Uroporphyrinogen III. Reaction R03165 (Pan189_24620, nasF), as in step 5 of module M00926.
7. Uroporphyrinogen III <=> Coproporphyrinogen III. Reaction R03197 (hemE), as in step 6 of module M00926.
8. Coproporphyrinogen III <=> Protoporphyrinogen IX. Reaction R03220 or R06895.
9. Protoporphyrinogen IX <=> Protoporphyrin. Protoporphyrinogen IX + 3 Oxygen <=> Protoporphyrin + 3 Hydrogen peroxide (R03222, EC 1.3.3.4). Catalysed by protoporphyrinogen/coproporphyrinogen III oxidase: hemY.
10. Protoporphyrin <=> Heme. Protoporphyrin + Fe2+ <=> Heme + 2 H+ (R00310, EC 4.98.1.1). Catalysed by protoporphyrin/coproporphyrin ferrochelatase: hemH.

Riboflavin biosynthesis, plants and bacteria, GTP => riboflavin/FMN/FAD (module M00125, partly present):
1. GTP <=> 2,5-Diamino-6-(5-phospho-D-ribosylamino)pyrimidin-4(3H)-one. GTP + 4 H2O <=> Formate + 2,5-Diamino-6-(5-phospho-D-ribosylamino)pyrimidin-4(3H)-one + 2 Orthophosphate (R00425, EC 3.5.4.25). Catalysed by 3,4-dihydroxy 2-butanone 4-phosphate synthase / GTP cyclohydrolase II: ribBA (Pan189_27230).
2. 2,5-Diamino-6-(5-phospho-D-ribosylamino)pyrimidin-4(3H)-one <=> 5-Amino-6-(5'-phosphoribosylamino)uracil. 2,5-Diamino-6-(5-phospho-D-ribosylamino)pyrimidin-4(3H)-one + H2O <=> 5-Amino-6-(5'-phosphoribosylamino)uracil + Ammonia (R03459, EC 3.5.4.26). Catalysed by diaminohydroxyphosphoribosylaminopyrimidine deaminase / 5-amino-6-(5-phosphoribosylamino)uracil reductase: ribD (Pan189_32500).
3. 5-Amino-6-(5'-phosphoribosylamino)uracil <=> 5-Amino-6-(5'-phospho-D-ribitylamino)uracil. 5-Amino-6-(5'-phospho-D-ribitylamino)uracil + NADP+ <=> 5-Amino-6-(5'-phosphoribosylamino)uracil + NADPH + H+ (R03458, EC 1.1.1.193). Catalysed by diaminohydroxyphosphoribosylaminopyrimidine deaminase / 5-amino-6-(5-phosphoribosylamino)uracil reductase: ribD.
4. 5-Amino-6-(5'-phospho-D-ribitylamino)uracil <=> 5-Amino-6-(1-D-ribitylamino)uracil. Reaction R07280.
5. New starting compound: D-Ribulose 5-phosphate <=> L-3,4-Dihydroxybutan-2-one 4-phosphate. D-Ribulose 5-phosphate <=> L-3,4-Dihydroxybutan-2-one 4-phosphate + Formate (R07281, EC 4.1.99.12). Catalysed by 3,4-dihydroxy 2-butanone 4-phosphate synthase / GTP cyclohydrolase II: ribBA.
6. 5-Amino-6-(1-D-ribitylamino)uracil + L-3,4-Dihydroxybutan-2-one 4-phosphate <=> 6,7-Dimethyl-8-(D-ribityl)lumazine. 5-Amino-6-(1-D-ribitylamino)uracil + L-3,4-Dihydroxybutan-2-one 4-phosphate <=> 6,7-Dimethyl-8-(D-ribityl)lumazine + 2 H2O + Orthophosphate (R04457, EC 2.5.1.78). Catalysed by 6,7-dimethyl-8-ribityllumazine synthase: ribH (Pan189_37910).
7. 6,7-Dimethyl-8-(D-ribityl)lumazine <=> Riboflavin. 2 6,7-Dimethyl-8-(D-ribityl)lumazine <=> Riboflavin + 5-Amino-6-(1-D-ribitylamino)uracil (R00066, EC 2.5.1.9). Catalysed by riboflavin synthase: ribE (Pan189_07850).
8. Riboflavin <=> FMN. ATP + Riboflavin <=> ADP + FMN (R00549, EC 2.7.1.26). Catalysed by riboflavin kinase / FMN adenylyltransferase: ribF (Pan189_25820).
9. FMN <=> FAD. ATP + FMN <=> Diphosphate + FAD (R00161, EC 2.7.7.2). Catalysed by riboflavin kinase / FMN adenylyltransferase: ribF.

Pimeloyl-ACP biosynthesis, BioC-BioH pathway, malonyl-ACP => pimeloyl-ACP (module M00572, partly present):
1. Malonyl-[acyl-carrier protein] <=> Malonyl-[acp] methyl ester. Reaction R09543.
2. Malonyl-[acp] methyl ester <=> 3-Ketoglutaryl-[acp] methyl ester. Malonyl-[acp] methyl ester + Malonyl-[acyl-carrier protein] <=> 3-Ketoglutaryl-[acp] methyl ester + CO2 + Acyl-carrier protein (R10115, EC 2.3.1.179). Catalysed by 3-oxoacyl-[acyl-carrier-protein] synthase II: fabF_1, fabF_2, fabF_3, fabF_4, fabF_5, fabF_6.
3. 3-Ketoglutaryl-[acp] methyl ester <=> 3-Hydroxyglutaryl-[acp] methyl ester. 3-Ketoglutaryl-[acp] methyl ester + NADPH + H+ <=> 3-Hydroxyglutaryl-[acp] methyl ester + NADP+ (R10116, EC 1.1.1.100). Catalysed by 3-oxoacyl-[acyl-carrier protein] reductase: fabG_1, fabG_3.
4. 3-Hydroxyglutaryl-[acp] methyl ester <=> Enoylglutaryl-[acp] methyl ester. 3-Hydroxyglutaryl-[acp] methyl ester <=> Enoylglutaryl-[acp] methyl ester + H2O (R10117, EC 4.2.1.59). Catalysed by 3-hydroxyacyl-[acyl-carrier-protein] dehydratase: fabZ_1, fabZ_2, fabZ_3, fabZ_4.
5. Enoylglutaryl-[acp] methyl ester <=> Glutaryl-[acp] methyl ester. Enoylglutaryl-[acp] methyl ester + NADPH + H+ <=> Glutaryl-[acp] methyl ester + NADP+ (R10118, EC 1.3.1.10). Catalysed by enoyl-[acyl-carrier protein] reductase I: fabI_1, fabI_2.
6. Glutaryl-[acp] methyl ester <=> 3-Ketopimeloyl-[acp] methyl ester. Glutaryl-[acp] methyl ester + Malonyl-[acyl-carrier protein] <=> 3-Ketopimeloyl-[acp] methyl ester + CO2 + Acyl-carrier protein (R10119, EC 2.3.1.179). Catalysed by 3-oxoacyl-[acyl-carrier-protein] synthase II: fabF_1, fabF_2, fabF_3, fabF_4, fabF_5, fabF_6.
7. 3-Ketopimeloyl-[acp] methyl ester <=> 3-Hydroxypimeloyl-[acp] methyl ester. 3-Ketopimeloyl-[acp] methyl ester + NADPH + H+ <=> 3-Hydroxypimeloyl-[acp] methyl ester + NADP+ (R10120, EC 1.1.1.100). Catalysed by 3-oxoacyl-[acyl-carrier protein] reductase: fabG_1, fabG_3.
8. 3-Hydroxypimeloyl-[acp] methyl ester <=> Enoylpimeloyl-[acp] methyl ester. 3-Hydroxypimeloyl-[acp] methyl ester <=> Enoylpimeloyl-[acp] methyl ester + H2O (R10121, EC 4.2.1.59). Catalysed by 3-hydroxyacyl-[acyl-carrier-protein] dehydratase: fabZ_1, fabZ_2, fabZ_3, fabZ_4.
9. Enoylpimeloyl-[acp] methyl ester <=> Pimeloyl-[acyl-carrier protein] methyl ester. Enoylpimeloyl-[acp] methyl ester + NADPH + H+ <=> Pimeloyl-[acyl-carrier protein] methyl ester + NADP+ (R10122, EC 1.3.1.10). Catalysed by enoyl-[acyl-carrier protein] reductase I: fabI_1, fabI_2.
10. Pimeloyl-[acyl-carrier protein] methyl ester <=> Pimeloyl-[acyl-carrier protein]. Reaction R09725.

Formaldehyde assimilation, serine pathway (module M00346, partly present):
1. Glycine <=> L-Serine. 5,10-Methylenetetrahydrofolate + Glycine + H2O <=> Tetrahydrofolate + L-Serine (R00945, EC 2.1.2.1). Catalysed by glycine hydroxymethyltransferase: glyA (Pan189_35980).
2. L-Serine <=> Hydroxypyruvate. Reaction R00588.
3. Hydroxypyruvate <=> D-Glycerate. D-Glycerate + NAD+ <=> Hydroxypyruvate + NADH + H+ (R01388, EC 1.1.1.26). Catalysed by glyoxylate reductase: ghrB (Pan189_25290).
4. D-Glycerate <=> 2-Phospho-D-glycerate. D-Glycerate + ATP <=> 2-Phospho-D-glycerate + ADP (R08572, EC 2.7.1.165). Catalysed by glycerate 2-kinase: ttuD (Pan189_24800).
5. 2-Phospho-D-glycerate <=> Phosphoenolpyruvate. Reaction R00658 (eno), as in step 9 of module M00001.
6. Phosphoenolpyruvate <=> Oxaloacetate. Reaction R00345 (ppc), as in step 3 of module M00173.
7. Oxaloacetate <=> (S)-Malate. Reaction R00342 (mdh), as in step 10 of module M00009.
8. (S)-Malate <=> L-Malyl-CoA. Reaction R01256.
9. L-Malyl-CoA <=> Glyoxylate. Reaction R00473.
10. Glyoxylate <=> Glycine. Reaction R00588.

De novo pyrimidine biosynthesis, glutamine (+ PRPP) => UMP (module M00051, partly present):
1. L-Glutamine <=> Carbamoyl phosphate. Reaction R00575 (carB, carA), as in step 2 of module M00978.
2. Carbamoyl phosphate <=> N-Carbamoyl-L-aspartate. Carbamoyl phosphate + L-Aspartate <=> Orthophosphate + N-Carbamoyl-L-aspartate (R01397, EC 2.1.3.2). Catalysed by aspartate carbamoyltransferase catalytic subunit: pyrB (Pan189_24390).
3. N-Carbamoyl-L-aspartate <=> (S)-Dihydroorotate. (S)-Dihydroorotate + H2O <=> N-Carbamoyl-L-aspartate (R01993, EC 3.5.2.3). Catalysed by dihydroorotase: allB (Pan189_21380), pyrC (Pan189_24400).
4. (S)-Dihydroorotate <=> Orotate. (S)-Dihydroorotate + NAD+ <=> Orotate + H+ + NADH (R01869, EC 1.3.1.14). Catalysed by dihydroorotate dehydrogenase electron transfer subunit: pyrK (Pan189_16830); dihydroorotate dehydrogenase (NAD+) catalytic subunit: pyrD (Pan189_14350).
5. Orotate + 5-Phospho-alpha-D-ribose 1-diphosphate <=> Orotidine 5'-phosphate. Orotidine 5'-phosphate + Diphosphate <=> Orotate + 5-Phospho-alpha-D-ribose 1-diphosphate (R01870, EC 2.4.2.10). Catalysed by orotate phosphoribosyltransferase: pyrE (Pan189_22810).
6. Orotidine 5'-phosphate <=> UMP. Orotidine 5'-phosphate <=> UMP + CO2 (R00965, EC 4.1.1.23). Catalysed by orotidine-5'-phosphate decarboxylase: Pan189_39390.

Methionine biosynthesis, aspartate => homoserine => methionine (module M00017, partly present):
1. L-Aspartate <=> 4-Phospho-L-aspartate. Reaction R00480 (lysC), as in step 1 of module M00527.
2. 4-Phospho-L-aspartate <=> L-Aspartate 4-semialdehyde. Reaction R02291 (asd), as in step 2 of module M00527.
3. L-Aspartate 4-semialdehyde <=> L-Homoserine. L-Homoserine + NAD+ <=> L-Aspartate 4-semialdehyde + NADH + H+ (R01773, EC 1.1.1.3). Catalysed by homoserine dehydrogenase: hom (Pan189_39600). Alternatively: L-Homoserine + NADP+ <=> L-Aspartate 4-semialdehyde + NADPH + H+ (R01775, EC 1.1.1.3). Catalysed by homoserine dehydrogenase: hom.
4. L-Homoserine <=> O-Succinyl-L-homoserine. Succinyl-CoA + L-Homoserine <=> CoA + O-Succinyl-L-homoserine (R01777, EC 2.3.1.46). Catalysed by homoserine O-acetyltransferase/O-succinyltransferase: metX (Pan189_02030).
5. O-Succinyl-L-homoserine <=> L-Cystathionine. Reaction R03260.
6. From the product of step 3: L-Homoserine <=> O-Phospho-L-homoserine. Reaction R01771.
7. O-Phospho-L-homoserine <=> L-Cystathionine. Reaction R13363.
8. L-Cystathionine <=> L-Homocysteine. Reaction R01286.
9. L-Homocysteine <=> L-Methionine. 5-Methyltetrahydrofolate + L-Homocysteine <=> Tetrahydrofolate + L-Methionine (R00946, EC 2.1.1.13). Catalysed by 5-methyltetrahydrofolate--homocysteine methyltransferase: metH (Pan189_29980).

Shikimate pathway, phosphoenolpyruvate + erythrose-4P => chorismate (module M00022, partly present):
1. Phosphoenolpyruvate + D-Erythrose 4-phosphate <=> 2-Dehydro-3-deoxy-D-arabino-heptonate 7-phosphate. Phosphoenolpyruvate + D-Erythrose 4-phosphate + H2O <=> 2-Dehydro-3-deoxy-D-arabino-heptonate 7-phosphate + Orthophosphate (R01826, EC 2.5.1.54). Catalysed by 3-deoxy-7-phosphoheptulonate synthase: aroF_2 (Pan189_34200); 3-deoxy-7-phosphoheptulonate synthase: aroF_1 (Pan189_11280).
2. 2-Dehydro-3-deoxy-D-arabino-heptonate 7-phosphate <=> 3-Dehydroquinate. 2-Dehydro-3-deoxy-D-arabino-heptonate 7-phosphate <=> 3-Dehydroquinate + Orthophosphate (R03083, EC 4.2.3.4). Catalysed by 3-dehydroquinate synthase: aroB_1 (Pan189_07000), aroB_2 (Pan189_19460).
3. 3-Dehydroquinate <=> 3-Dehydroshikimate. Reaction R03084.
4. 3-Dehydroshikimate <=> Shikimate. Reaction R02413.
5. Shikimate <=> Shikimate 3-phosphate. ATP + Shikimate <=> ADP + Shikimate 3-phosphate (R02412, EC 2.7.1.71). Catalysed by shikimate kinase: aroK_1 (Pan189_24950), aroK_2 (Pan189_34270).
6. Shikimate 3-phosphate <=> 5-O-(1-Carboxyvinyl)-3-phosphoshikimate. Phosphoenolpyruvate + Shikimate 3-phosphate <=> Orthophosphate + 5-O-(1-Carboxyvinyl)-3-phosphoshikimate (R03460, EC 2.5.1.19). Catalysed by 3-phosphoshikimate 1-carboxyvinyltransferase: aroA (Pan189_42660).
7. 5-O-(1-Carboxyvinyl)-3-phosphoshikimate <=> Chorismate. 5-O-(1-Carboxyvinyl)-3-phosphoshikimate <=> Chorismate + Orthophosphate (R01714, EC 4.2.3.5). Catalysed by chorismate synthase: aroC (Pan189_16060).

Pyrimidine deoxyribonucleotide biosynthesis, UDP => dTTP (module M00938, partly present):
1. UDP <=> dUDP. Reaction R02018 (nrdA, nrdB), as in step 7 of module M00053.
2. dUDP <=> dUTP. Reaction R02331 (ndk), as in step 8 of module M00053.
3. dUTP <=> dUMP. Reaction R02100.
4. dUMP <=> dTMP. 5,10-Methylenetetrahydrofolate + dUMP + NADPH + H+ <=> Tetrahydrofolate + dTMP + NADP+ (R06613, EC 2.1.1.148). Catalysed by thymidylate synthase (FAD): thyX (Pan189_31580).
5. dTMP <=> dTDP. ATP + dTMP <=> ADP + dTDP (R02094, EC 2.7.4.9). Catalysed by dTMP kinase: tmk (Pan189_29020).
6. dTDP <=> dTTP. ATP + dTDP <=> ADP + dTTP (R02093, EC 2.7.4.6). Catalysed by nucleoside-diphosphate kinase: ndk.

Thiamine biosynthesis, prokaryotes, AIR (+ DXP/glycine) => TMP/TPP (module M00895, partly present):
1. Sulfur-carrier protein <=> Adenylyl-[sulfur-carrier protein]. Reaction R07459.
2. Adenylyl-[sulfur-carrier protein] <=> Thiocarboxy-[sulfur-carrier protein]. Reaction R07461.
3. New starting compound: Glycine <=> Iminoglycine. Glycine + Oxygen <=> Iminoglycine + Hydrogen peroxide (R07463, EC 1.4.3.19). Catalysed by glycine oxidase: hcnC (Pan189_37380).
4. 1-Deoxy-D-xylulose 5-phosphate + Iminoglycine + Thiocarboxy-[sulfur-carrier protein] <=> 2-[(2R,5Z)-2-Carboxy-4-methylthiazol-5(2H)-ylidene]ethyl phosphate. 1-Deoxy-D-xylulose 5-phosphate + Iminoglycine + Thiocarboxy-[sulfur-carrier protein] <=> 2-[(2R,5Z)-2-Carboxy-4-methylthiazol-5(2H)-ylidene]ethyl phosphate + Sulfur-carrier protein + 2 H2O (R10247, EC 2.8.1.10). Catalysed by thiazole synthase: thiG (Pan189_31500).
5. 2-[(2R,5Z)-2-Carboxy-4-methylthiazol-5(2H)-ylidene]ethyl phosphate <=> 2-(2-Carboxy-4-methylthiazol-5-yl)ethyl phosphate. Reaction R09977.
6. New starting compound: Aminoimidazole ribotide <=> 4-Amino-2-methyl-5-(phosphooxymethyl)pyrimidine. Aminoimidazole ribotide + S-Adenosyl-L-methionine <=> 4-Amino-2-methyl-5-(phosphooxymethyl)pyrimidine + 5'-Deoxyadenosine + L-Methionine + Formate + CO (R03472, EC 4.1.99.17). Catalysed by phosphomethylpyrimidine synthase: thiC (Pan189_42500).
7. 4-Amino-2-methyl-5-(phosphooxymethyl)pyrimidine <=> 4-Amino-5-hydroxymethyl-2-methylpyrimidine diphosphate. Reaction R04509.
8. 4-Amino-5-hydroxymethyl-2-methylpyrimidine diphosphate + 2-(2-Carboxy-4-methylthiazol-5-yl)ethyl phosphate <=> Thiamin monophosphate. 4-Amino-5-hydroxymethyl-2-methylpyrimidine diphosphate + 2-(2-Carboxy-4-methylthiazol-5-yl)ethyl phosphate <=> Thiamin monophosphate + Diphosphate + CO2 (R10712, EC 2.5.1.3). Catalysed by thiamine-phosphate pyrophosphorylase: thiE (Pan189_36200).
9. Thiamin monophosphate <=> Thiamin diphosphate. ATP + Thiamin monophosphate <=> ADP + Thiamin diphosphate (R00617, EC 2.7.4.16). Catalysed by thiamine-monophosphate kinase: thiL (Pan189_05660).
